One subsystem of Alcanivorax-pacificus (paromita98/RECONSTRUCTION-OF-GENOME-SCALE-METABOLIC-MODEL), a genome-scale metabolic model of Isoalcanivorax pacificus: 30 reactions and 9 genes.

1. Acetyl-CoA:acetyl-CoA C-acetyltransferase, EC 2.3.1.16, 2.3.1.9
   2 Acetyl-CoA ⇌ CoA + Acetoacetyl-CoA  (cytosol)
   Genes: NZ_CP004387_1_1227813_1226635 or NZ_CP004387_1_124381_123227 or NZ_CP004387_1_2464386_2463169 or NZ_CP004387_1_2850928_2852100 or NZ_CP004387_1_2972515_2971325

2. (S)-3-Hydroxybutanoyl-CoA:NAD+ oxidoreductase, EC 1.1.1.35
   NAD + (S)-3-Hydroxybutyryl-CoA ⇌ H+ + NADH + Acetoacetyl-CoA  (cytosol)
   Genes: NZ_CP004387_1_2463094_2461097 or NZ_CP004387_1_2848754_2850901

3. (R)-3-Hydroxybutanoyl-CoA:NADP+ oxidoreductase, EC 1.1.1.36
   H+ + NADPH + Acetoacetyl-CoA → NADP + (R)-3-Hydroxybutanoyl-CoA  (cytosol)
   Genes: NZ_CP004387_1_2462977_2460977 or NZ_CP004387_1_2848754_2850901

4. (S)-3-Hydroxybutanoyl-CoA:NADP+ oxidoreductase, EC 1.1.1.36
   2 H+ + NADPH + Acetoacetyl-CoA → NADP + 3-Hydroxybutanoyl-CoA  (cytosol)
   Genes: NZ_CP004387_1_2462977_2460977 or NZ_CP004387_1_2848754_2850901

5. 3_Hydroxybutyryl_CoA_reductase, EC 1.1.1.36
   NAD + M_3_Hydroxybutyryl_CoA ⇌ 2 H+ + NADH + Acetoacetyl-CoA  (cytosol)
   Genes: NZ_CP004387_1_2462977_2460977 or NZ_CP004387_1_2848754_2850901

6. butanoyl-CoA:acetyl-CoA C-butanoyltransferase, EC 2.3.1.16
   Acetyl-CoA + Butyryl-CoA ⇌ CoA + 3-Oxohexanoyl-CoA  (cytosol)

7. (S)-Hydroxyhexanoyl-CoA:NAD+ oxidoreductase, EC 1.1.1.35
   NAD + (S)-Hydroxyhexanoyl-CoA ⇌ H+ + NADH + 3-Oxohexanoyl-CoA  (cytosol)
   Genes: NZ_CP004387_1_2463094_2461097 or NZ_CP004387_1_2848754_2850901

8. (3R)-3-Hydroxyacyl-CoA:NADP+ oxidoreductase, EC 1.1.1.36
   H+ + NADPH + 3-Oxohexanoyl-CoA ⇌ NADP + (R)-Hydroxyhexanoyl-CoA  (cytosol)
   Genes: NZ_CP004387_1_2462977_2460977 or NZ_CP004387_1_2848754_2850901

9. (S)-3-Hydroxyhexadecanoyl-CoA:NAD+ oxidoreductase, EC 1.1.1.35
   NAD + (S)-3-Hydroxyhexadecanoyl-CoA ⇌ H+ + NADH + 3-Oxopalmitoyl-CoA  (cytosol)
   Genes: NZ_CP004387_1_2463094_2461097 or NZ_CP004387_1_2848754_2850901

10. (S)-3-Hydroxydodecanoyl-CoA:NAD+ oxidoreductase, EC 1.1.1.35
   NAD + (S)-3-Hydroxydodecanoyl-CoA ⇌ H+ + NADH + 3-Oxododecanoyl-CoA  (cytosol)
   Genes: NZ_CP004387_1_2463094_2461097 or NZ_CP004387_1_2848754_2850901

11. (R)-Hydroxyacyl-CoA:NADP oxidoreductase, EC 1.1.1.36
   H+ + NADPH + 3-Oxododecanoyl-CoA ⇌ NADP + (R)-3-Hydroxydodecanoyl-CoA  (cytosol)
   Genes: NZ_CP004387_1_2462977_2460977 or NZ_CP004387_1_2848754_2850901

12. (S)-Hydroxydecanoyl-CoA:NAD+ oxidoreductase, EC 1.1.1.35
   NAD + (S)-Hydroxydecanoyl-CoA ⇌ H+ + NADH + 3-Oxodecanoyl-CoA  (cytosol)
   Genes: NZ_CP004387_1_2463094_2461097 or NZ_CP004387_1_2848754_2850901

13. (3R)-3-Hydroxyacyl-CoA:NADP+ oxidoreductase, EC 1.1.1.36
   H+ + NADPH + 3-Oxodecanoyl-CoA ⇌ NADP + (R)-Hydroxydecanoyl-CoA  (cytosol)
   Genes: NZ_CP004387_1_2462977_2460977 or NZ_CP004387_1_2848754_2850901

14. (S)-Hydroxyoctanoyl-CoA:NAD+ oxidoreductase, EC 1.1.1.35
   NAD + (S)-Hydroxyoctanoyl-CoA ⇌ H+ + NADH + 3-Oxooctanoyl-CoA  (cytosol)
   Genes: NZ_CP004387_1_2463094_2461097 or NZ_CP004387_1_2848754_2850901

15. (3R)-3-Hydroxyacyl-CoA:NADP+ oxidoreductase, EC 1.1.1.36
   H+ + NADPH + 3-Oxooctanoyl-CoA ⇌ NADP + (R)-Hydroxyoctanoyl-CoA  (cytosol)
   Genes: NZ_CP004387_1_2462977_2460977 or NZ_CP004387_1_2848754_2850901

16. 3alpha,7alpha,24-trihydroxy-5beta-cholestanoyl-CoA:NAD+ oxidoreductase, EC 1.1.1.35
   NAD + 3alpha,7alpha,24-Trihydroxy-5beta-cholestanoyl-CoA ⇌ H+ + NADH + 3alpha,7alpha-Dihydroxy-5beta-24-oxocholestanoyl-CoA  (cytosol)
   Genes: NZ_CP004387_1_2463094_2461097 or NZ_CP004387_1_2848754_2850901

17. 3alpha,7alpha,12alpha,24-tetrahydroxy-5beta-cholestanoyl-CoA:NAD+ oxidoreductase, EC 1.1.1.35
   NAD + 3alpha,7alpha,12alpha,24-Tetrahydroxy-5beta-cholestanoyl-CoA ⇌ H+ + NADH + 3alpha,7alpha,12alpha-Trihydroxy-5beta-24-oxocholestanoyl-CoA  (cytosol)
   Genes: NZ_CP004387_1_2463094_2461097 or NZ_CP004387_1_2848754_2850901

18. 3alpha,7alpha,12alpha,24-tetrahydroxy-5beta-cholestanoyl-CoA:NAD+ oxidoreductase, EC 1.1.1.35
   NAD + (24R,25R)-3alpha,7alpha,12alpha,24-Tetrahydroxy-5beta-cholestan-26- oyl-CoA ⇌ H+ + NADH + 3alpha,7alpha,12alpha-Trihydroxy-5beta-24-oxocholestanoyl-CoA  (cytosol)
   Genes: NZ_CP004387_1_2463094_2461097 or NZ_CP004387_1_2848754_2850901

19. (3S)-3-Hydroxyacyl-CoA:NAD+ oxidoreductase, EC 1.1.1.35
   NAD + (Hydroxymethylphenyl)succinyl-CoA ⇌ H+ + NADH + Benzoylsuccinyl-CoA  (cytosol)
   Genes: NZ_CP004387_1_2463094_2461097 or NZ_CP004387_1_2848754_2850901

20. (S)-3-hydroxyacyl-CoA:NAD+ oxidoreductase, EC 1.1.1.35
   H+ + NADH + 3-Oxoadipyl-CoA → NAD + (3S)-3-Hydroxyadipyl-CoA  (cytosol)
   Genes: NZ_CP004387_1_2463094_2461097 or NZ_CP004387_1_2848754_2850901

21. (3S)-3-Hydroxyacyl-CoA:NAD+ oxidoreductase, EC 1.1.1.35
   NAD + (S)-3-Hydroxyacyl-CoA ⇌ H+ + NADH + 3-Oxoacyl-CoA  (cytosol)
   Genes: NZ_CP004387_1_2463094_2461097 or NZ_CP004387_1_2848754_2850901

22. (3R)-3-Hydroxyacyl-CoA:NADP+ oxidoreductase, EC 1.1.1.36
   NADP + (R)-3-Hydroxyacyl-CoA ⇌ H+ + NADPH + 3-Oxoacyl-CoA  (cytosol)
   Genes: NZ_CP004387_1_2462977_2460977 or NZ_CP004387_1_2848754_2850901

23. (S)-3-Hydroxytetradecanoyl-CoA:NAD+ oxidoreductase, EC 1.1.1.35
   H+ + NADH + 3-Oxotetradecanoyl-CoA → NAD + (S)-3-Hydroxytetradecanoyl-CoA  (cytosol)
   Genes: NZ_CP004387_1_2463094_2461097 or NZ_CP004387_1_2848754_2850901

24. rxn07680, EC 1.1.1.35
   NAD + 3-Hydroxy-OPC8-CoA ⇌ H+ + NADH + 3-Oxo-OPC8-CoA  (cytosol)
   Genes: NZ_CP004387_1_2463094_2461097 or NZ_CP004387_1_2848754_2850901

25. rxn07684, EC 1.1.1.35
   NAD + 3-Hydroxy-OPC6-CoA ⇌ H+ + NADH + 3-Oxo-OPC6-CoA  (cytosol)
   Genes: NZ_CP004387_1_2463094_2461097 or NZ_CP004387_1_2848754_2850901

26. rxn07688, EC 1.1.1.35
   NAD + 3-Hydroxy-OPC4-CoA ⇌ H+ + NADH + 3-Oxo-OPC4-CoA  (cytosol)
   Genes: NZ_CP004387_1_2463094_2461097 or NZ_CP004387_1_2848754_2850901

27. 3-hydroxy-5-methylhex-4-enoyl-CoA:NAD+ oxidoreductase, EC 1.1.1.35
   NAD + 3-Hydroxy-5-methylhex-4-enoyl-CoA ⇌ H+ + NADH + 5-Methyl-3-oxo-4-hexenoyl-CoA  (cytosol)
   Genes: NZ_CP004387_1_2463094_2461097 or NZ_CP004387_1_2848754_2850901

28. 3-hydroxyacyl-CoA dehydrogenase (3-oxooctadecanoyl-CoA), EC 1.1.1.35
   NAD + (S)-3-Hydroxyoctadecanoyl-CoA → H+ + NADH + 3-Oxostearoyl-CoA  (cytosol)
   Genes: NZ_CP004387_1_2463094_2461097 or NZ_CP004387_1_2848754_2850901

29. (3R)-3-Hydroxyacyl-CoA:NADP+ oxidoreductase, EC 1.1.1.36
   H+ + NADPH + 3-Oxotetradecanoyl-CoA ⇌ NADP + (R)-3-hydroxytetradecanoyl-coa  (cytosol)
   Genes: NZ_CP004387_1_2462977_2460977 or NZ_CP004387_1_2848754_2850901

30. 3-Hydroxy-2-methylpropanoate:NAD+ oxidoreductase, EC 1.1.1.35
   NAD + (2R)-3-hydroxy-2-methylpropanoate ⇌ H+ + NADH + (2S)-2-methyl-3-oxopropanoate  (cytosol)
   Genes: NZ_CP004387_1_2463094_2461097 or NZ_CP004387_1_2848754_2850901 or NZ_CP004387_1_2837937_2837059

Subsystem: (R)- and (S)-3-hydroxybutanoate biosynthesis (engineered)